Histidine metabolism in Ruthenibacterium lactatiformans (metagenomic species pangenome msp_0172)
Subsystem of Gut microbiome atlas model msp_0172, a genome-scale metabolic model of Ruthenibacterium lactatiformans (metagenomic species pangenome msp_0172). It holds 9 reactions.
The model file names no subsystems; reactions are grouped by the subsystem or pathway that their identifiers have in BiGG, VMH, KEGG or MetaCyc, so a group may be only a fragment of its pathway.

- ATP + PRPP => PPi + Phosphoribosyl-ATP in the cytosol. 1-(5-Phospho-D-ribosyl)-ATP:pyrophosphate phosphoribosyl-transferase (EC 2.4.2.17), no gene assigned.
- H2O + Phosphoribosyl-ATP => PPi + Phosphoribosyl-AMP in the cytosol. Phosphoribosyl-ATP pyrophosphohydrolase (EC 3.6.1.31), no gene assigned.
- H2O + Phosphoribosyl-AMP <=> phosphoribosylformiminoaicar-phosphate in the cytosol. 1-(5-phospho-D-ribosyl)-AMP 1,6-hydrolase (EC 3.5.4.19), no gene assigned.
- phosphoribosylformiminoaicar-phosphate <=> phosphoribulosylformimino-AICAR-phosphate in the cytosol. N-(5'-Phospho-D-ribosylformimino)-5-amino-1- (EC 5.3.1.16), no gene assigned.
- L-Glutamine + phosphoribulosylformimino-AICAR-phosphate => L-Glutamate + H+ + D-erythro-imidazol-glycerol-phosphate + AICAR in the cytosol. Imidazole-glycerol-3-phosphate synthase (EC 2.4.2.-, 4.1.3.-, 4.3.2.10), no gene assigned.
- 2-Oxoglutarate + L-histidinol-phosphate <=> L-Glutamate + imidazole acetol-phosphate in the cytosol. 5-Amino-2-oxopentanoate:2-oxoglutarate aminotransferase (EC 2.6.1.9), no gene assigned.
- D-erythro-imidazol-glycerol-phosphate => H2O + imidazole acetol-phosphate in the cytosol. D-erythro-1-(Imidazol-4-yl)glycerol 3-phosphate hydro-lyase (EC 4.2.1.19), no gene assigned.
- H2O + L-histidinol-phosphate => Phosphate + H+ + L-Histidinol in the cytosol. L-Histidinol-phosphate phosphohydrolase (EC 3.1.3.15), no gene assigned.
- H2O + NAD + Imidazole acetaldehyde => NADH + 2 H+ + 4-Imidazoleacetate in the cytosol. Imidazole acetaldehyde:NAD+ oxidoreductase (EC 1.2.1.3), no gene assigned.